A KEGG organism pathway
Organism: Actinomyces sp. oral taxon 414 (Prokaryotes > Bacteria > Actinomycetota > Actinomyces)
Projected from a reference pathway through KEGG orthologs, so not all of it need apply to this organism.

[Reaction sequence 1]
Step 1: Acetyl-CoA <=> Acetyl phosphate. Acetyl-CoA + Orthophosphate <=> CoA + Acetyl phosphate (R00230, EC 2.3.1.8). Catalysed by phosphate acetyltransferase: AM609_02300.
Step 2: Acetyl phosphate <=> Acetate. ATP + Acetate <=> ADP + Acetyl phosphate (R00315, EC 2.7.2.1). Catalysed by acetate kinase: AM609_02295.

[Reaction sequence 2 (genes listed for only part of it)]
Step 1: Acetyl-CoA => Pyruvate. Reaction R01196 or R10866. No gene is listed for this step.
Step 2: Pyruvate => Phosphoenolpyruvate. ATP + Pyruvate + Orthophosphate <=> AMP + Phosphoenolpyruvate + Diphosphate (R00206, EC 2.7.9.1). Catalysed by pyruvate, orthophosphate dikinase: AM609_11670.
Step 3: Phosphoenolpyruvate => Oxaloacetate. Reaction R00345. No gene is listed for this step.
Step 4: Oxaloacetate => (S)-Malate. (S)-Malate + NAD+ <=> Oxaloacetate + NADH + H+ (R00342, EC 1.1.1.37). Catalysed by malate dehydrogenase: AM609_09175.
Step 5: (S)-Malate <=> Fumarate. (S)-Malate <=> Fumarate + H2O (R01082, EC 4.2.1.2). Catalysed by fumarate hydratase, class II: fumC (AM609_08875).
Step 6: Fumarate <=> Succinate. Quinone + Succinate <=> Hydroquinone + Fumarate (R02164, EC 1.3.5.1). Catalysed by succinate dehydrogenase flavoprotein subunit: sdhA (AM609_02220), sdhA (AM609_10665); succinate dehydrogenase iron-sulfur subunit: AM609_02225, AM609_10670; succinate dehydrogenase cytochrome b subunit: AM609_10660.
Step 7: Succinate => Succinyl-CoA. ATP + Succinate + CoA <=> ADP + Orthophosphate + Succinyl-CoA (R00405, EC 6.2.1.5). Catalysed by succinyl-CoA synthetase alpha subunit: AM609_09200; succinyl-CoA synthetase beta subunit: AM609_09205.
Step 8: Succinyl-CoA => 2-Oxoglutarate. Reaction R01197. No gene is listed for this step.
Step 9: 2-Oxoglutarate => Isocitrate. Isocitrate + NADP+ <=> 2-Oxoglutarate + CO2 + NADPH + H+ (R00267, EC 1.1.1.42). Catalysed by isocitrate dehydrogenase: AM609_09660.
Step 10: Isocitrate => cis-Aconitate. Isocitrate <=> cis-Aconitate + H2O (R01900, EC 4.2.1.3). Catalysed by aconitate hydratase A / 2-methylisocitrate dehydratase: acnA (AM609_05655).
Step 11: cis-Aconitate => Citrate. Citrate <=> cis-Aconitate + H2O (R01325, EC 4.2.1.3). Catalysed by aconitate hydratase A / 2-methylisocitrate dehydratase: acnA.
Step 12: Citrate => (3S)-Citryl-CoA. Reaction R01322. No gene is listed for this step.
Step 13: (3S)-Citryl-CoA => Oxaloacetate + Acetyl-CoA. Reaction R00354. No gene is listed for this step.

[Further reactions]
  10-Formyltetrahydrofolate => 5,10-Methenyltetrahydrofolate. 5,10-Methenyltetrahydrofolate + H2O <=> 10-Formyltetrahydrofolate + H+ (R01655, EC 3.5.4.9). Catalysed by methylenetetrahydrofolate dehydrogenase (NADP+) / methenyltetrahydrofolate cyclohydrolase: AM609_02785.
  5,10-Methenyltetrahydrofolate => 5,10-Methylenetetrahydrofolate. 5,10-Methylenetetrahydrofolate + NADP+ <=> 5,10-Methenyltetrahydrofolate + NADPH (R01220, EC 1.5.1.5). Catalysed by methylenetetrahydrofolate dehydrogenase (NADP+) / methenyltetrahydrofolate cyclohydrolase: AM609_02785.
  5,10-Methylenetetrahydrofolate => 5-Methyltetrahydrofolate. 5-Methyltetrahydrofolate + NAD+ <=> 5,10-Methylenetetrahydrofolate + NADH + H+ (R07168, EC 1.5.1.54). Catalysed by methylenetetrahydrofolate reductase (NADH): AM609_00250.

[Other genes on the map]
  AM609_02215: cytochrome

This pathway is Carbon fixation pathways in prokaryotes - Actinomyces sp. oral taxon 414.
KEGG pathway acq00720
Class: Metabolism > Energy metabolism

[Modules complete in this genome]
  Phosphate acetyltransferase-acetate kinase pathway, acetyl-CoA => acetate (M00579)
